One subsystem of Generated by homology with MetaCyc database (JunGeng/Microbiota-D3), a genome-scale metabolic model of Oribacterium sinus F0268: 3 reactions and 3 genes.

reaction | equation | compartment | EC | gene rule | PMID
fumarase;fumarate hydratase;fumarase C;fumarase A;fumarase B | (S)-malate ⇌ fumarate + H2O | system | 4.2.1.2 | WP_040648817.1 | -
pyruvate synthase;pyruvate:ferredoxin oxidoreductase;pyruvate ferredoxin oxidoreductase;pyruvate-ferredoxin oxidoreductase | CoA + 2 Oxidized-ferredoxins + pyruvate ⇌ acetyl-CoA + CO2 + H+ + 2 Reduced-ferredoxins | system | 1.2.7.1 | WP_007156077.1 | -
pyruvate carboxylase | ATP + hydrogencarbonate + pyruvate → ADP + oxaloacetate + H+ + phosphate | system | 6.4.1.1 | WP_007156341.1 | -

Subsystem: incomplete reductive TCA cycle